Aminoacyl-tRNA biosynthesis - Candidatus Karelsulcia muelleri GWSS
KEGG pathway smg00970
Organism: Candidatus Karelsulcia muelleri GWSS (Prokaryotes > Bacteria > Bacteroidota > Karelsulcia)
Derived from the reference map by orthology, which does not show that the pathway is active here.
Class: Genetic Information Processing > Translation

[Reactions]
  L-Tyrosine => L-Tyrosyl-tRNA(Tyr). ATP + L-Tyrosine + tRNA(Tyr) <=> AMP + Diphosphate + L-Tyrosyl-tRNA(Tyr) (R02918, EC 6.1.1.1). Catalysed by tyrosyl-tRNA synthetase: tyrS (SMGWSS_045).
  L-Asparagine => L-Asparaginyl-tRNA(Asn). ATP + L-Asparagine + tRNA(Asn) <=> AMP + Diphosphate + L-Asparaginyl-tRNA(Asn) (R03648, EC 6.1.1.22). Catalysed by asparaginyl-tRNA synthetase: asnS (SMGWSS_163).
  L-Glutamine => Glutaminyl-tRNA. ATP + L-Glutamine + tRNA(Gln) <=> AMP + Diphosphate + Glutaminyl-tRNA (R03652, EC 6.1.1.18). Catalysed by glutaminyl-tRNA synthetase: glnS (SMGWSS_023).
  L-Leucine => L-Leucyl-tRNA. ATP + L-Leucine + tRNA(Leu) <=> AMP + Diphosphate + L-Leucyl-tRNA (R03657, EC 6.1.1.4). Catalysed by leucyl-tRNA synthetase: leuS (SMGWSS_046).
  L-Phenylalanine => L-Phenylalanyl-tRNA(Phe). ATP + L-Phenylalanine + tRNA(Phe) <=> AMP + Diphosphate + L-Phenylalanyl-tRNA(Phe) (R03660, EC 6.1.1.20). Catalysed by phenylalanyl-tRNA synthetase alpha chain: pheS (SMGWSS_260); phenylalanyl-tRNA synthetase beta chain: pheT (SMGWSS_006).
  L-Proline => L-Prolyl-tRNA(Pro). ATP + L-Proline + tRNA(Pro) <=> AMP + Diphosphate + L-Prolyl-tRNA(Pro) (R03661, EC 6.1.1.15). Catalysed by prolyl-tRNA synthetase: proS (SMGWSS_128).
  L-Serine => L-Seryl-tRNA(Ser). ATP + L-Serine + tRNA(Ser) <=> AMP + Diphosphate + L-Seryl-tRNA(Ser) (R03662, EC 6.1.1.11). Catalysed by seryl-tRNA synthetase: serS (SMGWSS_049).
  L-Tryptophan => L-Tryptophanyl-tRNA(Trp). ATP + L-Tryptophan + tRNA(Trp) <=> AMP + Diphosphate + L-Tryptophanyl-tRNA(Trp) (R03664, EC 6.1.1.2). Catalysed by tryptophanyl-tRNA synthetase: trpS (SMGWSS_160).
  L-Valine => L-Valyl-tRNA(Val). ATP + L-Valine + tRNA(Val) <=> AMP + Diphosphate + L-Valyl-tRNA(Val) (R03665, EC 6.1.1.9). Catalysed by valyl-tRNA synthetase: valS (SMGWSS_002).
  L-Serine => L-Seryl-tRNA(Sec). ATP + L-Serine + tRNA(Sec) <=> AMP + Diphosphate + L-Seryl-tRNA(Sec) (R08218, EC 6.1.1.11). Catalysed by seryl-tRNA synthetase: serS.

[Other genes on the map]
  trnA (SMGWSS_078): tRNA-Ala [K14218]
  trnR (SMGWSS_168): tRNA-Arg [K14219]
  trnR (SMGWSS_142): tRNA-Arg [K14219]
  trnR (SMGWSS_253): tRNA-Arg [K14219]
  trnN (SMGWSS_022): tRNA-Asn [K14220]
  trnD (SMGWSS_117): tRNA-Asp [K14221]
  trnC (SMGWSS_027): tRNA-Cys [K14222]
  trnQ (SMGWSS_207): tRNA-Gln [K14223]
  trnE (SMGWSS_204): tRNA-Glu [K14224]
  trnG (SMGWSS_065): tRNA-Gly [K14225]
  trnG (SMGWSS_086): tRNA-Gly [K14225]
  trnH (SMGWSS_053): tRNA-His [K14226]
  trnI (SMGWSS_077): tRNA-Ile [K14227]
  trnL (SMGWSS_087): tRNA-Leu [K14228]
  trnL (SMGWSS_183): tRNA-Leu [K14228]
  trnL (SMGWSS_156): tRNA-Leu [K14228]
  trnL (SMGWSS_157): tRNA-Leu [K14228]
  trnK (SMGWSS_118): tRNA-Lys [K14229]
  trnM (SMGWSS_020): tRNA-Met [K14230]
  trnM (SMGWSS_165): tRNA-Met [K14230]
  trnM (SMGWSS_185): tRNA-Met [K14230]
  trnF (SMGWSS_047): tRNA-Phe [K14231]
  trnP (SMGWSS_143): tRNA-Pro [K14232]
  trnS (SMGWSS_164): tRNA-Ser [K14233]
  trnS (SMGWSS_131): tRNA-Ser [K14233]
  trnS (SMGWSS_144): tRNA-Ser [K14233]
  trnT (SMGWSS_064): tRNA-Thr [K14234]
  trnT (SMGWSS_067): tRNA-Thr [K14234]
  trnW (SMGWSS_062): tRNA-Trp [K14235]
  trnY (SMGWSS_066): tRNA-Tyr [K14236]
  trnV (SMGWSS_107): tRNA-Val [K14237]
